584657.9 (emmamglass/ProbioticsAndWomensHealth): genome-scale metabolic model of Intrasporangium chromatireducens Q5-1
File 584657.9.sbml in the GitHub repository emmamglass/ProbioticsAndWomensHealth.

The model has 1525 reactions, 1613 metabolites and 1625 genes. Metabolites by compartment: cytosol 1564, extracellular 49.
The model file names no subsystems; reactions are grouped by the subsystem or pathway that their identifiers have in BiGG, VMH, KEGG or MetaCyc, so a group may be only a fragment of its pathway.

Subsystems (reactions, genes):
- Reactions with no subsystem: 110, 190
- Purine metabolism: 90, 143
- Pyrimidine metabolism: 72, 72
- Exchange and demand reactions: 50, 0
- Porphyrin and chlorophyll metabolism: 47, 63
- Transport: 41, 0
- Glycine, serine and threonine metabolism: 38, 58
- Arginine and proline metabolism: 38, 85
- Glycolysis / Gluconeogenesis: 33, 82
- Fatty acid biosynthesis: 32, 40
- Benzoate degradation: 29, 68
- Cysteine and methionine metabolism: 28, 41
- Phenylalanine metabolism: 26, 72
- Ubiquinone and other terpenoid-quinone biosynthesis: 24, 45
- Alanine, aspartate and glutamate metabolism: 23, 47
- Glycerophospholipid metabolism: 23, 32
- Valine, leucine and isoleucine degradation: 22, 50
- Glyoxylate and dicarboxylate metabolism: 21, 49
- Fatty acid elongation: 21, 27
- Metabolism of xenobiotics by cytochrome P450: 21, 12
- Nicotinate and nicotinamide metabolism: 20, 36
- Pentose phosphate pathway: 20, 40
- Amino sugar and nucleotide sugar metabolism: 19, 20
- Valine, leucine and isoleucine biosynthesis: 18, 14
- Pyruvate metabolism: 17, 50
- Pentose and glucuronate interconversions: 17, 27
- Tryptophan metabolism: 17, 25
- Phenylalanine, tyrosine and tryptophan biosynthesis: 17, 30
- Fructose and mannose metabolism: 16, 25
- Methane metabolism: 16, 30
- Xylene degradation: 16, 13
- Biosynthesis of unsaturated fatty acids: 15, 22
- One carbon pool by folate: 15, 19
- Histidine metabolism: 15, 27
- Starch and sucrose metabolism: 15, 26
- Fluorobenzoate degradation: 14, 16
- Pantothenate and CoA biosynthesis: 14, 16
- Chlorocyclohexane and chlorobenzene degradation: 14, 13
- Terpenoid backbone biosynthesis: 13, 18
- Folate biosynthesis: 13, 16
- Drug metabolism - other enzymes: 12, 15
- Citrate cycle (TCA cycle): 12, 23
- Vitamin B6 metabolism: 12, 9
- Fatty Acid Degradation: 11, 70
- Lysine biosynthesis: 11, 19
- Riboflavin metabolism: 10, 12
- Thiamine metabolism: 10, 12
- Glutathione metabolism: 10, 15
- Selenocompound metabolism: 9, 29
- Streptomycin biosynthesis: 9, 16
- Aminobenzoate degradation: 9, 16
- Glycerolipid metabolism: 9, 30
- Tyrosine metabolism: 9, 18
- Lysine degradation: 9, 11
- Lipopolysaccharide biosynthesis: 9, 8
- Toluene degradation: 9, 12
- beta-Alanine metabolism: 8, 34
- Galactose metabolism: 8, 17
- Propanoate metabolism: 8, 19
- Carotenoid biosynthesis: 8, 8
- Limonene and pinene degradation: 8, 21
- Caffeine metabolism: 8, 1
- Butanoate metabolism: 7, 7
- Sulfur metabolism: 7, 17
- Geraniol degradation: 7, 17
- Steroid biosynthesis: 7, 1
- Nitrogen metabolism: 6, 12
- Chloroalkane and chloroalkene degradation: 6, 19
- Ascorbate and aldarate metabolism: 6, 13
- C5-Branched dibasic acid metabolism: 6, 14
- Peptidoglycan biosynthesis: 6, 14
- alpha-Linolenic acid metabolism: 6, 7
- Inositol phosphate metabolism: 6, 7
- Arachidonic acid metabolism: 6, 2
- Glucosinolate biosynthesis: 6, 1
- Steroid hormone biosynthesis: 5, 2
- Drug metabolism - cytochrome P450: 5, 12
- Cyanoamino acid metabolism: 5, 7
- Styrene degradation: 4, 10
- Taurine and hypotaurine metabolism: 4, 5
- Biotin metabolism: 4, 8
- Steroid degradation: 4, 7
- Phenylpropanoid biosynthesis: 4, 6
- Sphingolipid metabolism: 4, 5
- Lipoic acid metabolism: 3, 2
- fatty acid beta-oxidation II (peroxisome): 3, 25
- Caprolactam degradation: 3, 6
- D-Glutamine and D-glutamate metabolism: 3, 4
- Monoterpenoid biosynthesis: 3, 1
- Penicillin and cephalosporin biosynthesis: 3, 4
- Synthesis and degradation of ketone bodies: 3, 6
- phytyl diphosphate biosynthesis: 3, 1
- Carbon fixation in photosynthetic organisms: 3, 5
- Biosynthesis of ansamycins: 3, 3
- Carbon fixation pathways in prokaryotes: 3, 10
- Nitrotoluene degradation: 3, 1
- Polycyclic aromatic hydrocarbon degradation: 3, 2
- Ether lipid metabolism: 2, 7
- molybdenum cofactor biosynthesis: 2, 7
- Primary bile acid biosynthesis: 2, 4
- D-Alanine metabolism: 2, 4
- Naphthalene degradation: 2, 9
- Butirosin and neomycin biosynthesis: 2, 3
- Sesquiterpenoid and triterpenoid biosynthesis: 2, 2
- Aminoacyl-tRNA biosynthesis: 2, 5
- Biosynthesis of type II polyketide products: 2, 3
- beta-alanine biosynthesis II: 1, 11
- N-Glycan biosynthesis: 1, 4
- pyruvate fermentation to acetate and lactate I: 1, 12
- 4-hydroxyphenylacetate degradation: 1, 1
- Ethylbenzene degradation: 1, 5
- superpathway of cytosolic glycolysis (plants), pyruvate dehydrogenase and TCA cycle: 1, 8
- Retinol metabolism: 1, 9
- unsaturated, even numbered fatty acid beta-oxidation: 1, 7
- Kdo transfer to lipid IVA III (Chlamydia): 1, 1
- enterobacterial common antigen biosynthesis: 1, 3
- S-methyl-5'-thioadenosine degradation III: 1, 1
- acetyl-CoA fermentation to butanoate II: 1, 6
- sulfide oxidation III (persulfide dioxygenase): 1, 2
- Furfural degradation: 1, 1
- Polyketide sugar unit biosynthesis: 1, 1
- Isoflavonoid biosynthesis: 1, 1
- Biosynthesis of vancomycin group antibiotics: 1, 1
- cyanate degradation: 1, 3
- gallate degradation II: 1, 2
- Phosphonate and phosphinate metabolism: 1, 1
- Flavone and flavonol biosynthesis: 1, 1
- superpathway of seleno-compound metabolism: 1, 3
- methanol oxidation to carbon dioxide: 1, 2
- citrate lyase activation: 1, 1
- Biosynthesis of type II polyketide backbone: 1, 1
- glycerol degradation V: 1, 1
- type IV lipoteichoic acid biosynthesis (S. pneumoniae): 1, 0
- L-lysine biosynthesis I: 1, 0
- iron reduction and absorption: 1, 0

Biomass reaction Biomass Reaction: 0.4 Protein biosynthesis + 0.15 RNA transcription + 0.05 DNA replication + 0.05 Lipid + 0.2 Cofactor Pool + 20 H2O + 20 ATP => Biomass + 20 ADP + 20 Phosphate